PS_DRAM_gapfilled_D-Glucose (NJPBioInfoProjects/bf768_final_project_psimiae_database): Thiamine metabolism
Organism: an organism or community that the file does not name
3 reactions and 2 genes.
The model file names no subsystems; reactions are grouped by the subsystem or pathway that their identifiers have in BiGG, VMH, KEGG or MetaCyc, so a group may be only a fragment of its pathway.

reaction | equation | compartment | EC | gene rule | PMID
1-Deoxy-D-xylulose-5-phosphate pyruvate-lyase (carboxylating) | Pyruvate + H+ + Glyceraldehyde3-phosphate → CO2 + 1-deoxy-D-xylulose5-phosphate | cytosol | 2.2.1.7 | GCF_000698265.1_ASM69826v1_genomic.fna_assembly_NZ_CP007637.1_4978_CDS | -
ATP:thiamin-phosphate phosphotransferase | ATP + H+ + Thiamine phosphate → ADP + TPP | cytosol | 2.7.4.16 | GCF_000698265.1_ASM69826v1_genomic.fna_assembly_NZ_CP007637.1_4985_CDS | -
ATP:thiamine diphosphotransferase | Thiamin + ATP → H+ + AMP + TPP | cytosol | 2.7.6.2 | - | -

Genes: GCF_000698265.1_ASM69826v1_genomic.fna_assembly_NZ_CP007637.1_4978_CDS, GCF_000698265.1_ASM69826v1_genomic.fna_assembly_NZ_CP007637.1_4985_CDS